Fatty acid biosynthesis in an organism or community that the file does not name
Subsystem of 1496.3074.PATRIC.KEGGprot.bhi (csbl/cdifficile_diet_interactions), a genome-scale metabolic model of an organism or community that the file does not name. It holds 22 reactions and 15 genes.
The model file names no subsystems; reactions are grouped by the subsystem or pathway that their identifiers have in BiGG, VMH, KEGG or MetaCyc, so a group may be only a fragment of its pathway.
Gene identifiers with a prefix, such as bhy:BHWA1_00910, appear to be sequence matches in KEGG and can belong to other species.

1. 3-Oxo-Dodecanoyl-[Acyl-Carrier Protein] Reductase, EC 1.1.1.100, 2.3.1.85, 2.3.1.86
   D-3-Hydroxydodecanoyl-[acp] + NADP <=> 3-oxododecanoyl-acp + NADPH  (cytosol)
   Genes: bhy:BHWA1_00910 or cdf:CD630_11820 or dwd:DSCW_59070 or cdf:CD630_25770

2. 3-oxo-dodecanoyl-[acyl-carrier protein] synthase, EC 2.3.1.179, 2.3.1.180, 2.3.1.41
   Decanoyl-ACP + Malonyl-acyl-carrierprotein- <=> CO2 + 3-oxododecanoyl-acp + ACP  (cytosol)
   Genes: cdf:CD630_11840

3. 3-oxo-hexanoyl-[acyl-carrier protein] synthase, EC 2.3.1.179, 2.3.1.180, 2.3.1.41
   Butyryl-ACP + Malonyl-acyl-carrierprotein- <=> CO2 + 3-Oxohexanoyl-[acp] + ACP  (cytosol)
   Genes: cdf:CD630_11840

4. 3-Hydroxyhexanoyl-[Acyl-Carrier Protein] Reductase, EC 1.1.1.100, 2.3.1.85, 2.3.1.86
   D-3-Hydroxyhexanoyl-[acp] + NADP <=> 3-Oxohexanoyl-[acp] + NADPH  (cytosol)
   Genes: bhy:BHWA1_00910 or cdf:CD630_11820 or dwd:DSCW_59070 or cdf:CD630_25770

5. 3-oxo-decanoyl-[acyl-carrier protein] synthase, EC 2.3.1.179, 2.3.1.180, 2.3.1.41
   Octanoyl-ACP + Malonyl-acyl-carrierprotein- <=> 3-oxodecanoyl-acp + CO2 + ACP  (cytosol)
   Genes: cdf:CD630_11840

6. Beta-Ketoacyl-Acp Synthetase, EC 2.3.1.179, 2.3.1.180, 2.3.1.41
   Dodecanoyl-ACP + Malonyl-acyl-carrierprotein- <=> CO2 + 3-oxotetradecanoyl-acp + ACP  (cytosol)
   Genes: cdf:CD630_11840

7. 3-Oxo-Meristoyl-[Acyl-Carrier Protein] Reductase, EC 1.1.1.100, 2.3.1.85, 2.3.1.86
   HMA + NADP <=> 3-oxotetradecanoyl-acp + NADPH  (cytosol)
   Genes: bhy:BHWA1_00910 or cdf:CD630_11820 or dwd:DSCW_59070 or cdf:CD630_25770

8. 3-oxo-octanoyl-[acyl-carrier protein] synthase, EC 2.3.1.179, 2.3.1.180, 2.3.1.41
   H+ + Hexanoyl-ACP + Malonyl-acyl-carrierprotein- <=> 3-oxooctanoyl-acp + CO2 + ACP  (cytosol)
   Genes: cdf:CD630_11840

9. Acetoacetyl-[Acyl-Carrier Protein] Synthase, EC 2.3.1.179, 2.3.1.180, 2.3.1.41
   Acetyl-ACP + Malonyl-acyl-carrierprotein- <=> Acetoacetyl-ACP + CO2 + ACP  (cytosol)
   Genes: cdf:CD630_11840

10. 3-Oxoacyl-[Acyl-Carrier-Protein] Synthase Homolog, EC 2.3.1.-, 2.3.1.179, 2.3.1.41
   hexadecanoyl-acp + H+ + Malonyl-acyl-carrierprotein- <=> 3-Oxostearoyl-[acp] + CO2 + ACP  (cytosol)
   Genes: cdf:CD630_11840

11. Trans Dodec-2-Enoyl-[Acp] Reductase, EC 1.3.1.9, 2.3.1.86
   Dodecanoyl-ACP + NAD <=> (2E)-Dodecenoyl-[acp] + NADH + 2 H+  (cytosol)
   Genes: cdf:CD630_11800

12. Fatty-Acid Synthase, EC 2.3.1.85, 2.3.1.86, 4.2.1.58
   D-3-Hydroxydodecanoyl-[acp] <=> H2O + (2E)-Dodecenoyl-[acp]  (cytosol)
   Genes: cdf:CD630_01280

13. Trans Oct-2-Enoyl-[Acp] Reductase, EC 1.3.1.9, 2.3.1.86
   NAD + Octanoyl-ACP <=> (2E)-Octenoyl-[acp] + NADH + H+  (cytosol)
   Genes: cdf:CD630_11800

14. Fatty-Acid Synthase, EC 2.3.1.85, 2.3.1.86, 4.2.1.58
   (R)-3-Hydroxyoctanoyl-[acyl-carrier protein] <=> H2O + (2E)-Octenoyl-[acp]  (cytosol)
   Genes: cdf:CD630_01280

15. Trans Hex-2-Enoyl-[Acp]-Reductase, EC 1.3.1.9, 2.3.1.86
   Hexanoyl-ACP + NAD <=> (2E)-Hexenoyl-[acp] + NADH + H+  (cytosol)
   Genes: cdf:CD630_11800

16. Fatty-Acid Synthase, EC 2.3.1.85, 2.3.1.86, 4.2.1.58
   D-3-Hydroxyhexanoyl-[acp] <=> H2O + (2E)-Hexenoyl-[acp]  (cytosol)
   Genes: cdf:CD630_01280

17. Acyl-Coenzyme A Ligase, EC 6.2.1.3
   ATP + CoA + Palmitate => PPi + AMP + H+ + Palmitoyl-CoA  (cytosol)
   Genes: cdy:F3K33_18190 or csr:Cspa_c50310 or ipo:Ilyop_2170 or bgm:CAL15_20670

18. ACCOACr, EC 6.4.1.2
   ATP + Acetyl-CoA + H2CO3 => Malonyl-CoA + ADP + Phosphate + H+  (cytosol)
   Genes: cdf:CD630_19390 or cdf:CD630_19380 or cdf:CD630_19370 or cdf:CD630_19360

19. Fatty-Acid Synthase, EC 2.3.1.85, 2.3.1.86, 4.2.1.58
   (R)-3-Hydroxydecanoyl-[acyl-carrier protein] <=> (2E)-Decenoyl-[acp] + H2O + H+  (cytosol)
   Genes: cdf:CD630_01280

20. Crotonoyl-[Acyl-Carrier-Protein] Hydratase, EC 4.2.1.58
   (R)-3-Hydroxybutanoyl-[acyl-carrier protein] <=> But-2-enoyl-[acyl-carrier protein] + H2O  (cytosol)
   Genes: cdf:CD630_01280

21. Fatty-Acid Synthase, EC 2.3.1.85, 2.3.1.86, 4.2.1.59
   HMA <=> (2E)-Tetradecenoyl-[acp] + H2O  (cytosol)
   Genes: cdf:CD630_01280

22. Fatty-Acid Synthase, EC 2.3.1.85, 2.3.1.86, 4.2.1.61
   R-3-hydroxypalmitoyl-acyl-carrierprotein- + 2 H+ <=> (2E)-Hexadecenoyl-[acp] + H2O  (cytosol)
   Genes: cdf:CD630_01280